Cupriavidus_0 (cgj-tang/MAMBO_MCMC_run): Valine, leucine and isoleucine biosynthesis
Organism: an organism or community that the file does not name
10 reactions and 13 genes.
The model file names no subsystems; reactions are grouped by the subsystem or pathway that their identifiers have in BiGG, VMH, KEGG or MetaCyc, so a group may be only a fragment of its pathway.

- H2O + Acetyl-CoA + 3-Methyl-2-oxobutanoate -> CoA + H+ + 2-Isopropylmalate in the cytosol_0. 3-Carboxy-3-hydroxy-4-methylpentanoate 3-methyl-2-oxobutanoate-lyase (EC 2.3.3.13, 4.1.3.12), encoded by (kb|g.551.peg.1525) or (kb|g.551.peg.710).
- 2-Isopropylmalate <-> H2O + 2-Isopropylmaleate in the cytosol_0. 2-Isopropylmalate hydro-lyase (EC 4.2.1.33), encoded by ((kb|g.551.peg.5717) or (kb|g.551.peg.5107) or (kb|g.551.peg.2324)) or ((kb|g.551.peg.2128) or (kb|g.551.peg.5464) or (kb|g.551.peg.5607)).
- 3-Isopropylmalate <-> H2O + 2-Isopropylmaleate in the cytosol_0. 3-Isopropylmalate hydro-lyase (EC 4.2.1.33), encoded by ((kb|g.551.peg.2128) or (kb|g.551.peg.5464) or (kb|g.551.peg.5607)) and ((kb|g.551.peg.5717) or (kb|g.551.peg.5107) or (kb|g.551.peg.2324)).
- H2O + NAD + L-Isoleucine <-> NADH + NH3 + H+ + 3MOP in the cytosol_0. L-Isoleucine:NAD+ oxidoreductase(deaminating) (EC 1.4.1.9), encoded by kb|g.551.peg.6496.
- 2,3-Dihydroxy-3-methylvalerate -> H2O + 3MOP in the cytosol_0. 2 3 Dihydroxy 3 methylpentanoate hydro lyase (EC 4.2.1.9), encoded by (kb|g.551.peg.970) or (kb|g.551.peg.2636).
- NAD + 3-Isopropylmalate <-> NADH + H+ + 2-isopropyl-3-oxosuccinate in the cytosol_0. 3-Isopropylmalate:NAD+ oxidoreductase (EC 1.1.1.85), encoded by kb|g.551.peg.2460.
- H+ + 2-isopropyl-3-oxosuccinate -> CO2 + 4MOP in the cytosol_0. 2-Oxo-4-methyl-3-carboxypentanoate decarboxylation, encoded by unknown gene.
- NADP + 2,3-Dihydroxy-3-methylvalerate <-> NADPH + H+ + (R)-3-Hydroxy-3-methyl-2-oxopentanoate in the cytosol_0. 2 3 Dihydroxy 3 methylpentanoate NADP oxidoreductase (EC 1.1.1.86), encoded by kb|g.551.peg.303.
- 2-Aceto-2-hydroxybutanoate <-> (R)-3-Hydroxy-3-methyl-2-oxopentanoate in the cytosol_0. (S)-2-Aceto-2-hydroxybutanoate:NADP+ oxidoreductase (isomerizing) (EC 1.1.1.86, 5.4.99.3), encoded by kb|g.551.peg.303.
- NADP + 2,3-Dihydroxy-isovalerate <-> NADPH + H+ + 2-Oxo-3-hydroxyisovalerate in the cytosol_0. 2 3 Dihydroxy 3 methylbutanoate NADP oxidoreductase (EC 1.1.1.86), encoded by kb|g.551.peg.303.

Genes: kb|g.551.peg.1525, kb|g.551.peg.710, kb|g.551.peg.6496, kb|g.551.peg.970, kb|g.551.peg.2636, kb|g.551.peg.2460, kb|g.551.peg.303, kb|g.551.peg.5717, kb|g.551.peg.5107, kb|g.551.peg.2324, kb|g.551.peg.2128, kb|g.551.peg.5464, kb|g.551.peg.5607